A KEGG organism pathway
Organism: Wolbachia endosymbiont of Drosophila pseudotakahashii (Prokaryotes > Bacteria > Alphaproteobacteria > Wolbachia)
Genes are placed on KEGG's reference pathway by orthology. The organism may not use every step.

[Interactions and regulation (reference wiring, genes placed by orthology)]
* beta-Lactam antibiotics inhibits ONI09_02655 [mrdA], ONI09_06540 [ftsI] and ONI09_00290 [tolC].

[Genes]
* ONI09_00290: TolC family protein [K12340]
* ONI09_02655: penicillin-binding transpeptidase domain-containing protein [K05515; EC 3.4.16.4]
* ONI09_06540: penicillin-binding protein 2 [K03587; EC 3.4.16.4]

The pathway described above: beta-Lactam resistance - Wolbachia endosymbiont of Drosophila pseudotakahashii
KEGG pathway wev01501
Class: Human Diseases > Drug resistance: antimicrobial
